AGORA2 Streptococcus mutans NLML4, a genome-scale metabolic model of Streptococcus mutans NLML4: subsystems with one or two reactions

1. 4-oxalocrotonate tautomerase, EC 5.3.2.6
   2-Hydroxymuconate <=> 4-Oxalocrotonate  (cytosol)
   Genes: SMU69_RS07100
2. 4-carboxymuconolactone decarboxylase, EC 4.1.1.44
   2-Carboxy-2,5-dihydro-5-oxofuran-2-acetate + H+ => 5-Oxo-4,5-dihydrofuran-2-acetate + CO2  (cytosol)
   Genes: SMU69_RS03945 or WP_002283025.1
Subsystem: Benzoate degradation

1. 2-Isopentenyl-diphosphate:ATP delta2-isopentenyltransferase
   ATP + Dimethylallyl diphosphate + H+ <=> Isopentenyladenosine-5-triphosphate + Diphosphate  (cytosol)
   Genes: SMU69_RS02865 or WP_002283148.1
2. 2-Isopentenyl-diphosphate:ADP delta2-isopentenyltransferase
   ADP + Dimethylallyl diphosphate + H+ <=> Isopnetenyladenosine-5-diphosphate + Diphosphate  (cytosol)
   Genes: WP_002283148.1 or SMU69_RS02865
Subsystem: Zeatin biosynthesis

1. 4-Nitrophenyl phosphate phosphohydrolase, EC 3.1.3.1, 3.1.3.2, 3.1.3.41
   4-nitrophenyl phosphate(2-) + H2O => H+ + phosphate + 4-Hydroxynitrobenzene, p-Nitrophenol  (cytosol)
   Genes: I6L88_RS05345 [WP_002267402.1]
2. Acylamide aminohydrolase, EC 3.5.1.4
   Benzamide + H2O => benzoate + Ammonium  (cytosol)
   Genes: SMU69_RS01220
Subsystem: Aminobenzoate degradation

1. Acetyl-CoA:cortisol O-acetyltransferase
   Acetyl-CoA + cortisol <=> CoA + Hydrocortisone acetate  (cytosol)
   Genes: WP_002265713.1
Subsystem: Steroid metabolism

1. biotin-carboxyl-carrier-protein:carbon-dioxide ligase (ADP-forming)
   Holocarboxylase (biotin covalent bound to Lys residue of apoC) + ATP + Bicarbonate => ADP + Carboxybiotin-carboxyl-carrier protein + H+ + phosphate  (cytosol)
   Genes: (SMU69_RS02170 and SMU69_RS02160 and SMU69_RS08150 and unknown gene) or WP_002285915.1
Subsystem: Biotin metabolism

1. biuret amidohydrolase
   Biuret + H2O <=> Allophanate + Ammonium  (cytosol)
   Genes: SMU69_RS08610 or WP_002277797.1
2. Biuret amidohydrolase
   Biuret + H2O + H+ <=> CO2 + Ammonium + Urea  (cytosol)
   Genes: SMU69_RS08610 or WP_002277797.1
Subsystem: Atrazine degradation

1. (3S)-citryl-CoA oxaloacetate-lyase (acetyl-CoA-forming)
   (3S)-Citryl-CoA <=> Acetyl-CoA + H+ + Oxaloacetate  (cytosol)
   Genes: WP_002277721.1
2. methyloxaloacetate carboxy-lyase (2-oxobutanoate-forming)
   2-Oxobutanoate + CO2 <=> H+ + Methyloxaloacetate  (cytosol)
   Genes: SMU69_RS00360 or WP_002277988.1
Subsystem: C5-branched dibasic acid metabolism

1. 4-Carboxymethyl-4-methylbut-2-en-1,4-olide methylmutase
   4-Methylmuconolactone <=> 3-Methylmuconolactone  (cytosol)
   Genes: WP_024782678.1
Subsystem: Toluene degradation

1. formaldehyde dehydrogenase, EC 1.1.1, 1.1.1.284
   hydroxymethylglutathione + NAD+ <=> S-formylglutathionate(1-) + H+ + NADH  (cytosol)
   Genes: WP_002277544.1 or SMU69_RS04735
2. S-(hydroxymethyl)glutathione:NADP+ oxidoreductase, EC 1.1.1.284
   S-(hydroxymethyl)glutathione(1-) + NADP+ <=> S-formylglutathionate(1-) + H+ + NADPH  (cytosol)
   Genes: SMU69_RS04735 or WP_002277544.1
Subsystem: Methane metabolism

1. Glycodeoxycholate hydrolysis by bile salt hydrolase (EC 3.5.1.24)
   Glycodeoxycholic Acid + H2O => deoxycholic acid + Glycine + H+  (extracellular space)
   Genes: I6L88_RS05615 [WP_002266079.1] or SMU69_RS03950 or WP_002277883.1
2. Taurodeoxycholate hydrolysis by bile salt hydrolase (EC 3.5.1.24)
   H2O + Taurodeoxycholic acid => deoxycholic acid + Taurine  (extracellular space)
   Genes: I6L88_RS05615 [WP_002266079.1] or WP_002277883.1 or SMU69_RS03950
Subsystem: Bile acid metabolism

1. glutamyl-tRNA reductase, EC 1.2.1.70
   L-Glutamyl-tRNA(Glu) + H+ + NADPH => L-Glutamate 1-semialdehyde + NADP+ + tRNA (Glu)  (cytosol)
2. Glutamyl-tRNA synthetase, EC 6.1.1.17
   ATP + L-glutamate + tRNA (Glu) => AMP + L-Glutamyl-tRNA(Glu) + Diphosphate  (cytosol)
   Genes: SMU69_RS05680
Subsystem: tRNA Charging

1. geranial:NAD+ oxidoreductase
   H2O + NAD+ + trans-Citral <=> Geranic acid + 2 H+ + NADH  (cytosol)
   Genes: SMU69_RS06625 or WP_002277970.1
Subsystem: Geraniol degradation

1. isochorismatase, EC 3.3.2.1
   H2O + Isochorismate => 2,3-Dihydro-2,3-dihydroxybenzoate + Pyruvate  (cytosol)
   Genes: SMU69_RS01600 or I6L88_RS00675 [WP_002263473.1] or WP_002262521.1
Subsystem: Biosynthesis of siderophore group nonribosomal peptides

1. [Protein]-L-serine epimerase
   Protein serine <=> [Protein]-D-serine  (cytosol)
   Genes: racE [WP_002264058.1] or SMU69_RS02250
2. ATP:protein-L-histidine N(pi)-phosphotransferase
   ATP + Protein histidine => ADP + H+ + Protein N-pros-phosphohistidine  (cytosol)
   Genes: WP_002265895.1 or SMU69_RS02480 or SMU69_RS03835
Subsystem: Histone phosphorylation

1. cis-2-Methyl-5-isopropylhexa-2,5-dienal dehydrogenase
   cis-2-Methyl-5-isopropylhexa-2,5-dienal + H2O + NAD+ <=> cis-2-Methyl-5-isopropylhexa-2,5-dienoic acid + 2 H+ + NADH  (cytosol)
   Genes: SMU69_RS06625 or WP_002277970.1
2. trans-2-Methyl-5-isopropylhexa-2,5-dienal dehydrogenase
   H2O + NAD+ + trans-2-Methyl-5-isopropylhexa-2,5-dienal <=> 2 H+ + NADH + trans-2-Methyl-5-isopropylhexa-2,5-dienoic acid  (cytosol)
   Genes: WP_002277970.1 or SMU69_RS06625
Subsystem: Limonene and pinene degradation

1. N-Methyl-2-oxoglutaramate methylamidohydrolase
   H2O + N-Methyl-2-oxoglutaramate <=> 2-Oxoglutarate + methylammonium  (cytosol)
   Genes: WP_002278001.1 or SMU69_RS04020 or WP_002285973.1
Subsystem: Primary amine metabolism

1. (Z)-phenylacetaldehyde-oxime hydro-lyase
   (Z)-Phenylacetaldehyde oxime <=> Benzyl cyanide + H2O  (cytosol)
   Genes: WP_002270249.1 or SMU69_RS06705
Subsystem: Cyanoamino acid metabolism

1. Inorganic Diphosphatase, EC 3.6.1.1
   H2O + Diphosphate => H+ + 2 phosphate  (cytosol)
   Genes: I6L88_RS01335 [WP_002262586.1] or SMU69_RS02395
Subsystem: Oxidative phosphorylation

1. RE1944, EC 2.3.1.65
   ATP + Lipoate <=> lipoyl-AMP(1-) + Diphosphate  (cytosol)
   Genes: SMU69_RS08590
Subsystem: Lipoate metabolism

1. (R)-reticuline:NADP+ oxidoreductase
   1,2-Dehydroreticulinium + NADPH <=> NADP+ + (R)-Reticuline  (cytosol)
   Genes: WP_002277605.1
Subsystem: Isoquinoline alkaloid biosynthesis

1. Sedoheptulose 1,7-bisphosphate 1-phosphohydrolase
   H2O + Sedoheptulose 1,7-bisphosphate => phosphate + Sedoheptulose 7-phosphate  (cytosol)
   Genes: SMU69_RS03470
Subsystem: Carbon fixation in photosynthetic organisms

1. Se-Adenosylselenohomocysteine Hydrolase, EC 3.3.1.1
   H2O + Se-Adenosylselenohomocysteine => Adenosine + Selenohomocysteine  (cytosol)
   Genes: I6L88_RS00675 [WP_002263473.1] or WP_002262521.1 or SMU69_RS01600
Subsystem: Selenoamino acid metabolism

1. Superoxide Dismutase, EC 1.15.1.1
   2 H+ + 2 superoxide => Hydrogen peroxide + O2  (cytosol)
   Genes: SMU69_RS06215
2. hydrogen peroxide reductase (thioredoxin), EC 1.11.1.7
   Hydrogen peroxide + Reduced thioredoxin => 2 H2O + Oxidized thioredoxin  (cytosol)
   Genes: WP_002264478.1 or SMU69_RS00970
Subsystem: ROS detoxification

1. Hypotaurine:NAD+ Oxidoreductase
   H2O + Hypotaurine + NAD+ <=> H+ + NADH + Taurine  (cytosol)
   Genes: WP_002283279.1
2. L-arginine:taurine amidinotransferase
   L-arginine + Taurine <=> Ornithine + Taurocyamine  (cytosol)
   Genes: SMU69_RS07820
Subsystem: Taurine and hypotaurine metabolism

1. triphosphoribosyl-dephospho-CoA synthase
   ATP + Dephospho-CoA + H+ <=> Adenine + 2-(5-triphosphoribosyl)-3-dephospho-CoA  (cytosol)
   Genes: SMU69_RS02455 or SMU69_RS04990 or upp [WP_002262598.1]
Subsystem: Others

1. ATP:Pantothenate 4-Phosphotransferase, EC 2.7.1.33
   N-[(R)-pantothenoyl]-L-cysteinate + ATP <=> N-((R)-4-Phosphopantothenoyl)-L-cysteine + ADP + H+  (cytosol)
   Genes: SMU69_RS09095
Subsystem: CoA catabolism

1. Alcohol Dehydrogenase Bile Acid Biosynthesis
   NAD+ + 5beta-cholestane-3alpha,7alpha,26-triol <=> H+ + NADH + 3alpha,7alpha-dihydroxy-5beta-cholestan-26-al  (cytosol)
   Genes: SMU69_RS08625 or SMU69_RS00965
Subsystem: Bile acid synthesis